# Sulfur relay system - Ralstonia solanacearum UY031
KEGG pathway rsy04122
Organism: Ralstonia solanacearum UY031 (Prokaryotes > Bacteria > Betaproteobacteria > Ralstonia)
Derived from the reference map by orthology, which does not show that the pathway is active here.
Only part of this genome's gene assignments is listed here.
Class: Genetic Information Processing > Folding, sorting and degradation

## Interactions and regulation (reference wiring, genes placed by orthology)
  moaD/cysO binds moeB/moeZ_2.
  moaD/cysO activates moaE.

## Genes
  mnmA (RSUY_07410): tRNA-uridine 2-sulfurtransferase [K00566; EC 2.8.1.13]
  sseB (RSUY_12290): thiosulfate/3-mercaptopyruvate sulfurtransferase [K01011; EC 2.8.1.1, 2.8.1.2]
  moaE (RSUY_17700): molybdopterin synthase catalytic subunit [K03635; EC 2.8.1.12]
  moaD (RSUY_17690): sulfur-carrier protein [K03636]
  cysO (RSUY_41500): sulfur-carrier protein [K03636]
  moaC (RSUY_26960): cyclic pyranopterin monophosphate synthase [K03637; EC 4.6.1.17]
  moaA (RSUY_14580): GTP 3',8-cyclase [K03639; EC 4.1.99.22]
  mog (RSUY_13620): molybdopterin adenylyltransferase [K03831; EC 2.7.7.75]
  tusA (RSUY_10280): tRNA 2-thiouridine synthesizing protein A [K04085; EC 2.8.1.-]
  moeB (RSUY_29230): molybdopterin-synthase adenylyltransferase [K21029; EC 2.7.7.80]
  mec (RSUY_41510): [CysO sulfur-carrier protein]-S-L-cysteine hydrolase [K21140; EC 3.13.1.6]
  moeZ_2 (RSUY_41520): sulfur-carrier protein adenylyltransferase/sulfurtransferase [K21147; EC 2.7.7.80, 2.7.7.-, 2.8.1.11, 2.8.1.-]
